Cardiolipin Biosynthesis CL(20:4(5Z,8Z,11Z,14Z)/18:1(11Z)/22:5(4Z,7Z,10Z,13Z,16Z)/22:5(4Z,7Z,10Z,13Z,16Z)) (SMP0079844, PW080860)

Organism: Bos taurus
Category: Metabolic

Reactions:
1. NADH + Dihydroxyacetone phosphate + Hydrogen Ion => NAD + Glycerol 3-phosphate; catalyst: Glycerol-3-phosphate dehydrogenase [NAD(+)], cytoplasmic (GPD1)
2. Arachidonyl-CoA + Glycerol 3-phosphate => Coenzyme A + LPA(20:4(5Z,8Z,11Z,14Z)/0:0); catalyst: Dihydroxyacetone phosphate acyltransferase (GNPAT)
3. LPA(20:4(5Z,8Z,11Z,14Z)/0:0) + cis-Vaccenoyl-CoA => Coenzyme A + PA(20:4(5Z,8Z,11Z,14Z)/18:1(11Z)); catalyst: 1-acyl-sn-glycerol-3-phosphate acyltransferase delta (AGPAT4)
4. Transport: PA(20:4(5Z,8Z,11Z,14Z)/18:1(11Z)) [Mitochondrial Outer Membrane] => PA(20:4(5Z,8Z,11Z,14Z)/18:1(11Z)) [Mitochondrial Inner Membrane]
5. Cytidine triphosphate + PA(20:4(5Z,8Z,11Z,14Z)/18:1(11Z)) => CDP-DG(20:4(5Z,8Z,11Z,14Z)/18:1(11Z)) + Pyrophosphate; catalyst: Phosphatidate cytidylyltransferase 2 (CDS2); EC 2.7.7.41
6. CDP-DG(20:4(5Z,8Z,11Z,14Z)/18:1(11Z)) + Glycerol 3-phosphate => Cytidine monophosphate + PGP(20:4(5Z,8Z,11Z,14Z)/18:1(11Z)); catalyst: CDP-diacylglycerol--glycerol-3-phosphate 3-phosphatidyltransferase, mitochondrial (PGS1); EC 2.7.8.5
7. Water + PGP(20:4(5Z,8Z,11Z,14Z)/18:1(11Z)) => Phosphate + PG(20:4(5Z,8Z,11Z,14Z)/18:1(11Z)); catalyst: Protein tyrosine phosphatase, mitochondrial 1 (PTPMT1)
8. CDP-DG(22:5(4Z,7Z,10Z,13Z,16Z)/22:5(4Z,7Z,10Z,13Z,16Z)) + PG(20:4(5Z,8Z,11Z,14Z)/18:1(11Z)) => Cytidine monophosphate + CL(20:4(5Z,8Z,11Z,14Z)/18:1(11Z)/22:5(4Z,7Z,10Z,13Z,16Z)/22:5(4Z,7Z,10Z,13Z,16Z)); catalyst: CRLS1 protein (CRLS1)

Linked pathways:
Glycolysis via Dihydroxyacetone phosphate

Proteins:
Glycerol-3-phosphate dehydrogenase [NAD(+)], cytoplasmic (GPD1, Q5EA88); Phosphatidate cytidylyltransferase 2 (CDS2, A0JNC1); Dihydroxyacetone phosphate acyltransferase (GNPAT, A4IF87); CDP-diacylglycerol--glycerol-3-phosphate 3-phosphatidyltransferase, mitochondrial (PGS1, Q2KJ28); CRLS1 protein (CRLS1, A5PJS7); Protein tyrosine phosphatase, mitochondrial 1 (PTPMT1, Q2NKZ7); 1-acyl-sn-glycerol-3-phosphate acyltransferase delta (AGPAT4, Q5E9R2)

Metabolites:
Arachidonyl-CoA; CDP-DG(20:4(5Z,8Z,11Z,14Z)/18:1(11Z)); CDP-DG(22:5(4Z,7Z,10Z,13Z,16Z)/22:5(4Z,7Z,10Z,13Z,16Z)); CL(20:4(5Z,8Z,11Z,14Z)/18:1(11Z)/22:5(4Z,7Z,10Z,13Z,16Z)/22:5(4Z,7Z,10Z,13Z,16Z)); Coenzyme A; Cytidine monophosphate; Cytidine triphosphate; Dihydroxyacetone phosphate; Glycerol 3-phosphate; Hydrogen Ion; LPA(20:4(5Z,8Z,11Z,14Z)/0:0); NAD; NADH; PA(20:4(5Z,8Z,11Z,14Z)/18:1(11Z)); PG(20:4(5Z,8Z,11Z,14Z)/18:1(11Z)); PGP(20:4(5Z,8Z,11Z,14Z)/18:1(11Z)); Phosphate; Pyrophosphate; Water; cis-Vaccenoyl-CoA

Description:
Cardiolipin (CL) is an important component of the inner mitochondrial membrane where it constitutes about 20% of the total lipid composition. It is essential for the optimal function of numerous enzymes that are involved in mitochondrial energy metabolism. (Wikipedia) Cardiolipin biosynthesis occurs mainly in the mitochondria, but there also exists an alternative synthesis route for CDP-diacylglycerol that takes place in the endoplasmic reticulum. This second route may supplement this pathway. All membrane-localized enzymes are coloured dark green in the image. First, dihydroxyacetone phosphate (or glycerone phosphate) from glycolysis is used by the cytosolic enzyme glycerol-3-phosphate dehydrogenase [NAD(+)] to synthesize sn-glycerol 3-phosphate. Second, the mitochondrial outer membrane enzyme glycerol-3-phosphate acyltransferase esterifies an acyl-group to the sn-1 position of sn-glycerol 3-phosphate to form 1-acyl-sn-glycerol 3-phosphate (lysophosphatidic acid or LPA). Third, the enzyme 1-acyl-sn-glycerol-3-phosphate acyltransferase converts LPA into phosphatidic acid (PA or 1,2-diacyl-sn-glycerol 3-phosphate) by esterifying an acyl-group to the sn-2 position of the glycerol backbone. PA is then transferred to the inner mitochondrial membrane to continue cardiolipin synthesis. Fourth, magnesium-dependent phosphatidate cytidylyltransferase catalyzes the conversion of PA into CDP-diacylglycerol. Fifth, CDP-diacylglycerol--glycerol-3-phosphate 3-phosphatidyltransferase synthesizes phosphatidylglycerophosphate (PGP). Sixth, phosphatidylglycerophosphatase and protein-tyrosine phosphatase dephosphorylates PGP to form phosphatidylglycerol (PG). Last, cardiolipin synthase catalyzes the synthesis of cardiolipin by transferring a phosphatidyl group from a second CDP-diacylglycerol to PG. It requires a divalent metal cation cofactor.